One subsystem of AGORA2 Salmonella enterica subsp enterica serovar Schwarzengrund str SL480, a genome-scale metabolic model of Salmonella enterica subsp enterica serovar Schwarzengrund str SL480, version 2.01: 8 reactions and 25 genes.

- Acetyl-CoA + L-glutamate → N-acetyl-L-glutamate(2-) + Coenzyme A + proton in the cytosol. N-acetylglutamate synthase (EC 2.3.1.1), encoded by SESB_RS06445.
- N(2)-acetyl-L-ornithine + Water ⇌ Acetate + Ornithine in the cytosol. Acetylornithine deacetylase, reversible (EC 3.5.1.14, 3.5.1.16), encoded by (SESB_RS13845 or WP_000800208.1) or WP_001277825.1 or (WP_000090081.1 or SESB_RS04610).
- L-arginine + Glycine ⇌ guanidinoacetic acid + Ornithine in the cytosol. Glycine Amidinotransferase, Cytosolic (EC 2.1.4.1), encoded by SESB_RS00910 or WP_000130179.1 or SESB_RS15965 or SESB_RS13825.
- Carbamoyl phosphate + Ornithine ⇌ L-citrulline + proton + hydrogenphosphate in the cytosol. ornithine carbamoyltransferase (EC 2.1.3.3), encoded by WP_000103041.1 or SESB_RS00255 or WP_000237031.1 or SESB_RS00275.
- proton + Ornithine → Carbon dioxide + Putrescine in the cytosol. Ornithine Decarboxylase (EC 4.1.1.17), encoded by (WP_001292402.1 or WP_000839742.1 or SESB_RS18725 or SESB_RS15215) or (SESB_RS12255 or SESB_RS06560 or WP_000132314.1 or WP_000056578.1).
- S-Adenosylmethioninamine + Putrescine → 5-Methylthioadenosine + proton + Spermidine in the cytosol. Spermidine Synthase (EC 2.5.1.16), encoded by SESB_RS01715.
- 2-acetamido-5-oxopentanoate + Nicotinamide adenine dinucleotide phosphate + hydrogenphosphate ⇌ N-acetyl-L-gamma-glutamyl phosphate(3-) + proton + Nicotinamide adenine dinucleotide phosphate - reduced in the cytosol. N-acetyl-g-glutamyl-phosphate reductase (EC 1.2.1.38), encoded by WP_000935332.1 or SESB_RS13850.
- L-Glutamate 5-semialdehyde → 1-Pyrroline-5-carboxylate + Water + proton in the cytosol. L-Glutamate 5-Semialdehyde Dehydratase (Spontaneous), no gene assigned.

Subsystem: Urea cycle